One subsystem of EMBL GEMs Massilibacterium senegalense mt8, a genome-scale metabolic model of Massilibacterium senegalense mt8: 13 reactions and 6 genes.
The model file names no subsystems; reactions are grouped by the subsystem or pathway that their identifiers have in BiGG, VMH, KEGG or MetaCyc, so a group may be only a fragment of its pathway.

1. Murein D,D-endopeptidase (murein4px4p) (periplasm)
   H2O + Two disacharide linked murein units, tetrapeptide corsslinked tetrapeptide (A2pm->D-ala) (middle of chain) → Two linked disacharide tetrapeptide murein units (uncrosslinked, middle of chain)  (periplasm)

2. Murein lytic transglycosylase (murein4p4p) (periplasm)
   Two linked disacharide tetrapeptide murein units (uncrosslinked, middle of chain) → 2 N-Acetyl-D-glucosamine(anhydrous)N-Acetylmuramyl-tetrapeptide  (periplasm)
   Genes: WP_082419071.1

3. N-Acetyl-D-glucosamine(anhydrous)N-Acetylmuramyl-tetrapeptide amidase (periplasm)
   N-Acetyl-D-glucosamine(anhydrous)N-Acetylmuramyl-tetrapeptide + H2O → L-alanine-D-glutamate-meso-2,6-diaminoheptanedioate-D-alanine + N-Acetyl-D-glucosamine(anhydrous)N-Acetylmuramic acid  (periplasm)
   Genes: WP_062199866.1

4. N-Acetyl-D-glucosamine(anhydrous)N-Acetylmuramyl-tetrapeptide L,D-carboxypeptidase (periplasmic)
   N-Acetyl-D-glucosamine(anhydrous)N-Acetylmuramyl-tetrapeptide + H2O → D-Alanine + N-Acetyl-D-glucosamine(anhydrous)N-Acetylmuramyl-tripeptide  (periplasm)

5. N-Acetyl-D-glucosamine(anhydrous)N-Acetylmuramyl-tripeptide amidase (periplasm)
   N-Acetyl-D-glucosamine(anhydrous)N-Acetylmuramyl-tripeptide + H2O → L-alanine-D-glutamate-meso-2,6-diaminoheptanedioate + N-Acetyl-D-glucosamine(anhydrous)N-Acetylmuramic acid  (periplasm)
   Genes: WP_062199866.1

6. Tripeptide (LalaDgluMdap) transport via ABC system (periplasm)
   ATP [cytosol] + H2O [cytosol] + L-alanine-D-glutamate-meso-2,6-diaminoheptanedioate [periplasm] → L-alanine-D-glutamate-meso-2,6-diaminoheptanedioate [cytosol] + ADP [cytosol] + H+ [cytosol] + Phosphate [cytosol]

7. L-alanyl-gamma-D-glutamyl-meso-diaminopimelate hydrolase
   L-alanine-D-glutamate-meso-2,6-diaminoheptanedioate + H2O → Meso-2,6-Diaminoheptanedioate + L-alanine-D-glutamate  (cytosol)

8. L-alanyl-gamma-glutamate epimerase, EC 5.1.1.20
   L-alanine-D-glutamate ⇌ L-alanine-L-glutamate  (cytosol)

9. L-alanyl-gamma-L-glutamate peptidase, EC 3.4.13.18
   L-alanine-L-glutamate + H2O → L-Alanine + L-Glutamate  (cytosol)
   Genes: WP_062198465.1

10. Murein L,D-endopeptidase (murein3px3p) (periplasm)
   H2O + Two disacharide linked murein units, tripeptide crosslinked tripeptide (A2pm->A2pm) (middle of chain) → Two linked disacharide tripeptide murein units (uncrosslinked, middle of chain)  (periplasm)
   Genes: WP_062197905.1 or WP_062199207.1 or WP_082419041.1

11. Murein lytic transglycosylase (murein3p3p) (periplasm)
   Two linked disacharide tripeptide murein units (uncrosslinked, middle of chain) → 2 N-Acetyl-D-glucosamine(anhydrous)N-Acetylmuramyl-tripeptide  (periplasm)
   Genes: WP_082419071.1

12. Murein L,D-endopeptidase (murein5px3p) (periplasm)
   H2O + Two disacharide linked murein units, pentapeptide corsslinked tripeptide (A2pm->A2pm) (middle of chain) → Two linked disacharide pentapeptide and tripeptide murein units (uncrosslinked, middle of chain)  (periplasm)
   Genes: WP_062197905.1 or WP_062199207.1 or WP_082419041.1

13. Murein lytic transglycosylase (murein4p3p) (periplasm)
   Two linked disacharide tetrapeptide and tripeptide murein units (uncrosslinked, middle of chain) → N-Acetyl-D-glucosamine(anhydrous)N-Acetylmuramyl-tripeptide + N-Acetyl-D-glucosamine(anhydrous)N-Acetylmuramyl-tetrapeptide  (periplasm)
   Genes: WP_082419071.1

Subsystem: Murein Recycling